Phosphatidylcholine Biosynthesis PC(24:1(15Z)/18:1(11Z)) (SMP0015033, PW015904)

Organism: Homo sapiens
Category: Metabolite Pathway / Metabolic

Description
Phosphatidylcholines (PC) are a class of phospholipids that incorporate a phosphocholine headgroup into a diacylglycerol backbone. They are the most abundant phospholipid in eukaryotic cell membranes and has both structural and signalling roles. In eukaryotes, there exist two phosphatidylcholine biosynthesis pathways: the Kennedy pathway and the methylation pathway. The Kennedy pathway begins with the direct phosphorylation of free choline into phosphocholine followed by conversion into CDP-choline and subsequently phosphatidylcholine. It is the major synthesis route in animals. The methylation pathway involves the 3 successive methylations of phosphatidylethanolamine to form phosphatidylcholine. The first reaction of the Kennedy pathway involves the cytosol-localized enzyme choline/ethanolamine kinase catalyzing the conversion of choline into phosphocholine. Second, choline-phosphate cytidylyltransferase, localized to the endoplasmic reticulum membrane, catalyzes the conversion of phosphocholine to CDP-choline. Last, choline/ethanolaminephosphotransferase catalyzes phosphatidylcholine biosynthesis from CDP-choline. It requires either magnesium or manganese ions as cofactors. A parallel Kennedy pathway forms phosphatidylethanolamine from ethanolamine - the only difference being a different enzyme, ethanolamine-phosphate cytidylyltransferase, catalyzing the second step. Phosphatidylethanolamine is also synthesized from phosphatidylserine in the mitochondrial membrane by phosphatidylserine decarboxylase. Phosphatidylethanolamine funnels into the methylation pathway in which phosphatidylethanolamine N-methyltransferase (PEMT) then catalyzes three sequential N-methylation steps to convert phosphatidylethanolamine to phosphatidylcholine. PEMT uses S-adenosyl-L-methionine as a methyl donor.

Reactions and transport
1. PS(24:1(15Z)/18:1(11Z)) => PE(24:1(15Z)/18:1(11Z)) + Carbon dioxide; enzyme: Phosphatidylserine decarboxylase proenzyme (PISD)
2. PE(24:1(15Z)/18:1(11Z)) + S-Adenosylmethionine => S-Adenosylhomocysteine + PE-NMe(24:1(15Z)/18:1(11Z)); enzyme: Phosphatidylethanolamine N-methyltransferase (PEMT)
3. PE-NMe(24:1(15Z)/18:1(11Z)) + S-Adenosylmethionine => S-Adenosylhomocysteine + PE-NMe2(24:1(15Z)/18:1(11Z)); enzyme: Phosphatidylethanolamine N-methyltransferase (PEMT); EC 2.1.1.71
4. PE-NMe2(24:1(15Z)/18:1(11Z)) + S-Adenosylmethionine => S-Adenosylhomocysteine + PC(24:1(15Z)/18:1(11Z)); enzyme: Phosphatidylethanolamine N-methyltransferase (PEMT); EC 2.1.1.71
5. Ethanolamine + Adenosine triphosphate => Adenosine diphosphate + Hydrogen Ion + O-Phosphoethanolamine; enzyme: Choline kinase alpha (CHKA); EC 2.7.1.82
6. Cytidine triphosphate + O-Phosphoethanolamine => CDP-Ethanolamine + Pyrophosphate; enzyme: Ethanolamine-phosphate cytidylyltransferase (PCYT2); EC 2.7.7.14
7. CDP-Ethanolamine + DG(24:1(15Z)/18:1(11Z)/0:0) => Cytidine monophosphate + PE(24:1(15Z)/18:1(11Z)); enzyme: Choline/ethanolaminephosphotransferase 1 (CEPT1)
8. Choline + Adenosine triphosphate => Adenosine diphosphate + Phosphorylcholine; enzyme: Choline kinase alpha (CHKA)
9. Cytidine triphosphate + Phosphorylcholine => CDP-Choline + Pyrophosphate; enzyme: Choline-phosphate cytidylyltransferase A (PCYT1A); EC 2.7.7.15
10. CDP-Choline + DG(24:1(15Z)/18:1(11Z)/0:0) => Cytidine monophosphate + PC(24:1(15Z)/18:1(11Z)) + Hydrogen Ion; enzyme: Choline/ethanolaminephosphotransferase 1 (CEPT1)

Proteins
Phosphatidylethanolamine N-methyltransferase (PEMT, Q9UBM1); Phosphatidylserine decarboxylase proenzyme (PISD, Q9UG56); Ethanolamine-phosphate cytidylyltransferase (PCYT2, Q99447); Choline/ethanolaminephosphotransferase 1 (CEPT1, Q9Y6K0); Choline kinase alpha (CHKA, P35790); Choline-phosphate cytidylyltransferase A (PCYT1A, P49585)

Metabolites
Adenosine diphosphate; Adenosine triphosphate; CDP-Choline; CDP-Ethanolamine; Carbon dioxide; Choline; Cytidine monophosphate; Cytidine triphosphate; DG(24:1(15Z)/18:1(11Z)/0:0); Ethanolamine; Hydrogen Ion; O-Phosphoethanolamine; PC(24:1(15Z)/18:1(11Z)); PE(24:1(15Z)/18:1(11Z)); PE-NMe(24:1(15Z)/18:1(11Z)); PE-NMe2(24:1(15Z)/18:1(11Z)); PS(24:1(15Z)/18:1(11Z)); Phosphorylcholine; Pyrophosphate; S-Adenosylhomocysteine; S-Adenosylmethionine

References
PMID 19915674, PMID 22791820, PMID 10893425, PMID 24387990, PMID 24387991, PMID 7918629, PMID 9083101, PMID 14702039